Methionine and cysteine metabolism in Escherichia coli 1 2264
Subsystem of AGORA2 Escherichia coli 1 2264, a genome-scale metabolic model of Escherichia coli 1 2264, version 2.01. It holds 29 reactions and 39 genes.

reaction | equation | compartment | EC | gene rule | PMID
homoserine O-succinyltransferase | L-homoserine + Succinyl-CoA → CoA + O-Succinyl-L-homoserine | cytosol | 2.3.1.46 | 869675.4.3496.peg | -
O-succinylhomoserine lyase reversible | L-cysteine + O-Succinyl-L-homoserine ⇌ L-cystathionine + H+ + Succinate | cytosol | 4.2.99.9 | EC12264_RS09260 or WP_001352864.1 | -
cystathionine b-lyase | L-cystathionine + H2O → L-homocysteine + Ammonium + Pyruvate | cytosol | 4.4.1.8 | 869675.4.2413_18.peg | -
Cystathionine Beta-Synthase | L-homocysteine + L-serine → L-cystathionine + H2O | cytosol | 4.2.1.22 | 869675.4.1554_5.peg or 869675.4.1561_7.peg | -
Methionine Synthase | 5-Methyltetrahydrofolate + L-homocysteine → H+ + L-methionine + 5,6,7,8-Tetrahydrofolate | cytosol | 2.1.1.13 | 869675.4.3503.peg | -
Methionine Adenosyltransferase | ATP + H2O + L-methionine → S-Adenosyl-L-methionine + phosphate + Diphosphate | cytosol | 2.5.1.6 | EC12264_RS30035 or EC12264_RS04660 | -
Methyltransferase | 5 Methyltetrahydropteroyltri L glutamate + S-Adenosyl-L-homocysteine + H+ ⇌ S-Adenosyl-L-methionine + Tetrahydropteroyltri L glutamate | cytosol | 2.1.1.- | WP_000153974.1 or EC12264_RS09840 | -
S-adenosyl-L-methionine:(S)-coclaurine-N-methyltransferase | S-Adenosyl-L-methionine + (S)-Coclaurine ⇌ S-Adenosyl-L-homocysteine + H+ + (S)-N-Methylcoclaurine | cytosol | - | EC12264_RS12555 or WP_001286555.1 | -
S-adenosylhomocysteine nucleosidase reversible | S-Adenosyl-L-homocysteine + H2O ⇌ Adenine + S-Ribosyl-L-homocysteine | cytosol | 3.2.2.9 | EC12264_RS01320 and EC12264_RS01320 | -
S-ribosylhomocysteine cleavage enzyme | S-Ribosyl-L-homocysteine → 4,5-dihydroxy-2,3-pentanedione + L-homocysteine | cytosol | 4.4.1.21 | WP_001130210.1 or EC12264_RS03280 | -
5 methyltetrahydropteroyltriglutamate homocysteine S methyltransferase | 5 Methyltetrahydropteroyltri L glutamate + L-homocysteine → L-methionine + Tetrahydropteroyltri L glutamate | cytosol | 2.1.1.14 | 869675.4.3312_18.peg | -
methionine g lyase | H2O + L-methionine → 2-Oxobutanoate + Methanethiol + Ammonium | cytosol | 4.4.1.11 | EC12264_RS06185 | -
O-succinylhomoserine lyase (elimination), reversible | H2O + O-Succinyl-L-homoserine ⇌ 2-Oxobutanoate + H+ + Ammonium + Succinate | cytosol | 4.2.99.9 | EC12264_RS09260 or WP_001352864.1 | -
L-methionine methanethiol-lyase | L-methionine ⇌ 2-Aminobut-2-enoate + Methanethiol | cytosol | - | EC12264_RS06185 | -
L-methionine-S-oxide reductase, reversible | L-Methionine Sulfoxide + Reduced thioredoxin ⇌ H2O + L-methionine + Oxidized thioredoxin | cytosol | 1.8.4.13, 1.8.4.14 | EC12264_RS07375 | -
cysteine synthase (Thiosulfate) | O-Acetyl-L-serine + Reduced thioredoxin + thiosulfate(2-) ⇌ Acetate + L-cysteine + H+ + Sulfite + Oxidized thioredoxin | cytosol | 2.5.1.47 | EC12264_RS17985 | -
Cysteine Desulfhydrase | L-cysteine + H2O → Hydrogen sulfide + Ammonium + Pyruvate | cytosol | 4.4.1.1 | WP_000763931.1 or EC12264_RS14020 | -
cysteine synthase | O-Acetyl-L-serine + Hydrogen sulfide → Acetate + L-cysteine + H+ | cytosol | 2.5.1.47 | 869675.4.1554_5.peg or 869675.4.1561_7.peg | -
Cysteine Transaminase | 2-Oxoglutarate + L-cysteine ⇌ L-glutamate + 3-mercaptopyruvate | cytosol | 2.6.1.1, 2.6.1.3 | WP_000612044.1 | -
2-keto-4-methylthiobutyrate transamination | 2-keto-4-methylthiobutyrate + L-glutamate → 2-Oxoglutarate + L-methionine | cytosol | 2.6.1.5, 2.6.1.57 | EC12264_RS22350 | -
3-Mercaptopyruvate:Cyanide Sulfurtransferase | 3-mercaptopyruvate + Sulfite → Pyruvate + thiosulfate(2-) | cytosol | 2.8.1.2 | WP_000951213.1 or EC12264_RS23170 | -
3-sulfolactate bisulfite-lyase | 3-Sulfolactate ⇌ H+ + Pyruvate + Sulfite | cytosol | - | WP_001237796.1 or EC12264_RS11455 | -
3-Mercaptolactate:NAD+ Oxidoreductase | 3-Mercaptolactate + NAD+ ⇌ H+ + 3-mercaptopyruvate + NADH | cytosol | 1.1.1.27 | EC12264_RS16870 | -
3-Mercaptopyruvate Sulfurtransferase | hydrogen cyanide + 3-mercaptopyruvate → H+ + Pyruvate + thiocyanate | cytosol | 2.8.1.2 | EC12264_RS23170 or WP_000951213.1 | -
O-Acetyl-L-homoserine succinate-lyase (adding cysteine) | O-Acetyl-L-homoserine + L-cysteine → Acetate + L-cystathionine + H+ | cytosol | 2.5.1.48 | 869675.4.3431.peg | -
S-adenosyl-L-methionine:S-adenosyl-L-methionine 3-amino-3-carboxypropyltransferase | 3 S-Adenosyl-L-methionine ⇌ 3 5-Methylthioadenosine + 4 H+ + Nicotianamine | cytosol | - | EC12264_RS17985 | -
RE3009C | Phosphoadenosine phosphosulfate + Reduced thioredoxin → 2 H+ + adenosine 3,5-bismonophosphate(4-) + Sulfite + Oxidized thioredoxin | cytosol | - | (EC12264_RS03690 and unknown gene) or (WP_000213043.1 or WP_000526503.1) | -
Serine acetyltransferase (EC 2.3.1.30) | Acetyl-CoA + L-serine → O-Acetyl-L-serine + CoA | cytosol | 2.3.1.30 | 869675.4.1813_1.peg | -
L-Serine Ammonia-Lyase Ec:4.3.1.17 | L-serine → Ammonium + Pyruvate | cytosol | 4.3.1.17 | WP_000624309.1 or WP_000622115.1 or ((EC12264_RS06700 or EC12264_RS14515 or EC12264_RS03865) and (EC12264_RS03865 or EC12264_RS06700 or EC12264_RS14515)) | -

Genes: WP_000153974.1, EC12264_RS09840, EC12264_RS01320, EC12264_RS12555, WP_001286555.1, EC12264_RS17985, WP_000763931.1, EC12264_RS14020, 869675.4.1554_5.peg, 869675.4.1561_7.peg, WP_000612044.1, 869675.4.2413_18.peg, WP_000951213.1, EC12264_RS23170, 869675.4.3496.peg, EC12264_RS16870, EC12264_RS30035, EC12264_RS04660, 869675.4.3431.peg, EC12264_RS06185, 869675.4.3503.peg, EC12264_RS07375, 869675.4.3312_18.peg, EC12264_RS03690, WP_000213043.1, WP_000526503.1, WP_001130210.1, EC12264_RS03280, 869675.4.1813_1.peg, EC12264_RS09260, WP_001352864.1, WP_001237796.1, EC12264_RS11455, EC12264_RS22350, WP_000624309.1, WP_000622115.1, EC12264_RS06700, EC12264_RS14515, EC12264_RS03865